One subsystem of Path2Models BMID000000141688, a genome-scale metabolic model of Mus musculus: 16 reactions and 50 genes.
The model assigns no subsystems; reactions are grouped by the KEGG pathway of their KEGG reaction, so a group may be only a fragment of its pathway. Arrows are two-way because the pipeline did not curate directions.

1. 1-Acyl-glycerone-3-phosphate:long-chain-alcohol O-3-phospho-2-oxopropanyltransferase, EC 2.5.1.26
   1-acylglycerone 3-phosphate + fatty alcohol ⇌ Long-chain acid anion + O-alkylglycerone phosphate  (intracellular)
   Genes: Agps

2. 1-Alkyl-2-acyl-sn-glycero-3-phosphate phosphohydrolase, EC 3.1.3.4
   H2O + 2-Acyl-1-alkyl-sn-glycero-3-phosphate ⇌ 2 H(+) + phosphate + 1-alkyl-2-acyl-sn-glycerol  (intracellular)
   Genes: Plpp1 or Plpp2 or Plpp3 or 101056416 or Lpin1 or Lpin2 or Lpin3

3. CDPethanolamine:1-alkyl-2-acylglycerol ethanolaminephosphotransferase, EC 2.7.8.1
   CDP-ethanolamine(1-) + 1-alkyl-2-acyl-sn-glycerol ⇌ CMP + 1-alkyl-2-acyl-sn-glycero-3-phosphoethanolamine  (intracellular)
   Genes: Selenoi or Cept1

4. R07389, EC 2.7.8.2
   2-acyl-1-alkyl-sn-glycero-3-phosphocholine + CMP ⇌ CDP-choline(1-) + 1-alkyl-2-acyl-sn-glycerol  (intracellular)
   Genes: Chpt1 or Cept1

5. CDP-choline:1-alkyl-2-acetylglycerol cholinephosphotransferase, EC 2.7.8.2
   H(+) + 1-alkyl-2-acetyl-sn-glycero-3-phosphocholine + CMP ⇌ 1-alkyl-2-acetyl-sn-glycerol + CDP-choline(1-)  (intracellular)
   Genes: Chpt1 or Cept1

6. 1-Alkyl-2-acetyl-sn-glycero-3-phosphocholine acetohydrolase, EC 3.1.1.47
   H(+) + 1-alkyl-sn-glycero-3-phosphocholine + acetate ⇌ 1-alkyl-2-acetyl-sn-glycero-3-phosphocholine + H2O  (intracellular)
   Genes: Pafah2 or Pafah1b1 or Pafah1b2 or Pafah1b3 or Pla2g7 or Lpcat1 or Lpcat2 or Lpcat4 or MetaCyc_MGI_109520_MONOMER or MetaCyc_platelet_activating_factor_acetylhydrola or MetaCyc_MGI_1351327_MONOMER or MetaCyc_MGI_2140321_MONOMER

7. Acetyl-CoA:1-alkyl-sn-glycero-3-phosphocholine 2-O-acetyltransferase, EC 2.3.1.67
   1-alkyl-sn-glycero-3-phosphocholine + acetyl-CoA(4-) ⇌ CoA + 1-alkyl-2-acetyl-sn-glycero-3-phosphocholine  (intracellular)
   Genes: Lpcat1 or Lpcat2 or Lpcat4 or Pafah2 or Pafah1b1 or Pafah1b2 or Pafah1b3 or Pla2g7 or MetaCyc_MGI_3606214_MONOMER

8. Plasmanylcholine 2-acylhydrolase, EC 3.1.1.4
   1-alkyl-sn-glycero-3-phosphocholine + fatty acid anion ⇌ 2-acyl-1-alkyl-sn-glycero-3-phosphocholine + H2O  (intracellular)
   Genes: Pla2g1b or Pla2g2a or Pla2g2c or Pla2g2d or Pla2g4a or Pla2g5 or Pla2g4b or Plaat3 or Pla2g4c or Pla2g3 or Pla2g10 or Pla2g2e or Pla2g2f or Pla2g4f or Pla2g4e or Pla2g6 or Pla2g12a or Plb1 or Pla2g12b or Pla2g4d or Lpcat1 or Lpcat2

9. Acyl-CoA:1-alkyl-sn-glycero-3-phosphocholine O-acyltransferase, EC 2.3.1.23, 2.3.1.63
   1-alkyl-sn-glycero-3-phosphocholine + acyl-CoA ⇌ CoA + 2-acyl-1-alkyl-sn-glycero-3-phosphocholine  (intracellular)
   Genes: Lpcat1 or Lpcat2 or Pla2g1b or Pla2g2a or Pla2g2c or Pla2g2d or Pla2g4a or Pla2g5 or Pla2g4b or Plaat3 or Pla2g4c or Pla2g3 or Pla2g10 or Pla2g2e or Pla2g2f or Pla2g4f or Pla2g4e or Pla2g6 or Pla2g12a or Plb1 or Pla2g12b or Pla2g4d

10. Plasmenylethanolamine 2-acylhydrolase, EC 3.1.1.4
   1-(alk-1-enyl)-sn-glycero-3-phosphoethanolamine + fatty acid anion ⇌ 1-(alk-1-enyl)-2-acyl-sn-glycero-3-phosphoethanolamine + H2O  (intracellular)
   Genes: Pla2g1b or Pla2g2a or Pla2g2c or Pla2g2d or Pla2g4a or Pla2g5 or Pla2g4b or Plaat3 or Pla2g4c or Pla2g3 or Pla2g10 or Pla2g2e or Pla2g2f or Pla2g4f or Pla2g4e or Pla2g6 or Pla2g12a or Plb1 or Pla2g12b or Pla2g4d or Lpcat4

11. Acyl-CoA:1-alkenylglycerophosphoethanolamine O-acyltransferase, EC 2.3.1.121
   CoA + 1-(alk-1-enyl)-2-acyl-sn-glycero-3-phosphoethanolamine ⇌ acyl-CoA + 1-(alk-1-enyl)-sn-glycero-3-phosphoethanolamine  (intracellular)
   Genes: Lpcat4 or Pla2g1b or Pla2g2a or Pla2g2c or Pla2g2d or Pla2g4a or Pla2g5 or Pla2g4b or Plaat3 or Pla2g4c or Pla2g3 or Pla2g10 or Pla2g2e or Pla2g2f or Pla2g4f or Pla2g4e or Pla2g6 or Pla2g12a or Plb1 or Pla2g12b or Pla2g4d

12. 1-(1-Alkenyl)-sn-glycero-3-phosphoethanolamine ethanolaminehydrolase, EC 3.1.4.39
   H(+) + H2O + 1-(alk-1-enyl)-sn-glycero-3-phosphoethanolamine ⇌ ethanolamine + 1-(1-Alkenyl)-sn-glycero-3-phosphate  (intracellular)
   Genes: Enpp2

13. R07385, EC 3.1.4.4
   H(+) + 1-(alk-1-enyl)-2-acyl-sn-glycero-3-phosphoethanolamine + H2O ⇌ ethanolamine + 2-Acyl-1-(1-alkenyl)-sn-glycero-3-phosphate  (intracellular)
   Genes: Pld4 or Pld1 or Pld2 or Pld3

14. Lysoplasmalogen ethanolamine phosphohydrolase, EC 3.1.4.-
   H2O + 1-(alk-1-enyl)-sn-glycero-3-phosphoethanolamine ⇌ H(+) + phosphoethanolamine + 1-(1-Alkenyl)-sn-glycerol  (intracellular)
   Genes: Enpp6

15. Plasmenylethanolamine ethanolamine phosphohydrolase, EC 3.1.4.3
   H(+) + phosphoethanolamine + 1-O-(alk-1-enyl)-2-O-acylglycerol ⇌ 1-(alk-1-enyl)-2-acyl-sn-glycero-3-phosphoethanolamine + H2O  (intracellular)
   Genes: Selenoi or Cept1

16. R07384, EC 2.7.8.1
   H(+) + 1-(alk-1-enyl)-2-acyl-sn-glycero-3-phosphoethanolamine + CMP ⇌ 1-O-(alk-1-enyl)-2-O-acylglycerol + CDP-ethanolamine(1-)  (intracellular)
   Genes: Selenoi or Cept1

Subsystem: Ether lipid metabolism